Phenylalanine metabolism in Shewanella baltica
Subsystem of Shewanella_baltica_S32_bc27_testmultiplegenomes (TheMEMOLab/SalmonMicrobialGenomeAtlas_SMGA), a genome-scale metabolic model of Shewanella baltica. It holds 7 reactions and 15 genes.
The model file names no subsystems; reactions are grouped by the subsystem or pathway that their identifiers have in BiGG, VMH, KEGG or MetaCyc, so a group may be only a fragment of its pathway.

reaction | equation | compartment | EC | gene rule | PMID
acetaldehyde NAD plus oxidoreductase CoA acetylating | Nicotinamide adenine dinucleotide + Coenzyme A + Acetaldehyde <-> H+ + Nicotinamide adenine dinucleotide - reduced + Acetyl-CoA | cytosol | 1.2.1.10 | (Shewanella_baltica_S32_bc27__testmultiplegenomes.RAST.CDS.3254 or Shewanella_baltica_S32_bc27__testmultiplegenomes.RAST.CDS.2464 or Shewanella_baltica_S32_bc27__testmultiplegenomes.RAST.CDS.1956) or Shewanella_baltica_S32_bc27__testmultiplegenomes.RAST.CDS.1956 | -
L Phenylalanine 2 oxoglutarate aminotransferase | 2-Oxoglutarate + L-Phenylalanine <-> L-Glutamate + Phenylpyruvate | cytosol | 2.6.1.1, 2.6.1.5, 2.6.1.57 | Shewanella_baltica_S32_bc27__testmultiplegenomes.RAST.CDS.2139 or Shewanella_baltica_S32_bc27__testmultiplegenomes.RAST.CDS.2523 or (Shewanella_baltica_S32_bc27__testmultiplegenomes.RAST.CDS.983 or Shewanella_baltica_S32_bc27__testmultiplegenomes.RAST.CDS.2139 or Shewanella_baltica_S32_bc27__testmultiplegenomes.RAST.CDS.2376 or Shewanella_baltica_S32_bc27__testmultiplegenomes.RAST.CDS.2475) | -
Phenylpyruvate oxygen oxidoreductase hydroxylating decarboxylating | O2 + Phenylpyruvate -> CO2 + 2-Hydroxyphenylacetate | cytosol | 1.13.11.27 | Shewanella_baltica_S32_bc27__testmultiplegenomes.RAST.CDS.2727 | -
4 hydroxy 2 oxopentanoate pyruvate lyase acetaldehyde forming | Pyruvate + Acetaldehyde <-> 4-Hydroxy-2-oxopentanoate | cytosol | 4.1.3.39 | Shewanella_baltica_S32_bc27__testmultiplegenomes.RAST.CDS.3071 | -
L Phenylalanine tetrahydrobiopterin oxygen oxidoreductase 4 hydroxylating | O2 + L-Phenylalanine + Tetrahydrobiopterin -> H2O + L-Tyrosine + 6,7-Dihydrobiopterin | cytosol | 1.14.16.1 | Shewanella_baltica_S32_bc27__testmultiplegenomes.RAST.CDS.1506 | -
R02601 | H2O + 2-Oxopent-4-enoate -> 4-Hydroxy-2-oxopentanoate | cytosol | 4.2.1.80 | Shewanella_baltica_S32_bc27__testmultiplegenomes.RAST.CDS.3861 or Shewanella_baltica_S32_bc27__testmultiplegenomes.RAST.CDS.1412 | -
S 3 hydroxyacyl CoA NAD plus oxidoreductase | 4 H+ + Nicotinamide adenine dinucleotide + (3S)-3-Hydroxyadipyl-CoA <-> Nicotinamide adenine dinucleotide - reduced + 3-Oxoadipyl-CoA | cytosol | 1.1.1.157, 1.1.1.35 | Shewanella_baltica_S32_bc27__testmultiplegenomes.RAST.CDS.2887 or Shewanella_baltica_S32_bc27__testmultiplegenomes.RAST.CDS.22 | -